A KEGG organism pathway
Organism: Rhizobium binae (Prokaryotes > Bacteria > Alphaproteobacteria > Rhizobium)
Genes are placed on KEGG's reference pathway by orthology. The organism may not use every step.

[Reaction sequence 1]
1. Pyruvate => (S)-2-Acetolactate. (S)-2-Acetolactate + CO2 <=> 2 Pyruvate (R00226, EC 2.2.1.6). Catalysed by acetolactate synthase I/II/III large subunit: J2J99_03800, J2J99_14680, J2J99_15160, J2J99_24150, J2J99_25170; acetolactate synthase I/III small subunit: ilvN (J2J99_14675).
2. (S)-2-Acetolactate <=> 3-Hydroxy-3-methyl-2-oxobutanoic acid (R05071, EC 1.1.1.86). Catalysed by ketol-acid reductoisomerase: ilvC (J2J99_14445).
3. 3-Hydroxy-3-methyl-2-oxobutanoic acid => (R)-2,3-Dihydroxy-3-methylbutanoate. (R)-2,3-Dihydroxy-3-methylbutanoate + NADP+ <=> 3-Hydroxy-3-methyl-2-oxobutanoic acid + NADPH + H+ (R04440, EC 1.1.1.86). Catalysed by ketol-acid reductoisomerase: ilvC.
- Alternative to steps 2-3: (S)-2-Acetolactate => (R)-2,3-Dihydroxy-3-methylbutanoate. (R)-2,3-Dihydroxy-3-methylbutanoate + NADP+ <=> (S)-2-Acetolactate + NADPH + H+ (R04439, EC 1.1.1.86). Catalysed by ketol-acid reductoisomerase: ilvC.
4. (R)-2,3-Dihydroxy-3-methylbutanoate => 3-Methyl-2-oxobutanoic acid. (R)-2,3-Dihydroxy-3-methylbutanoate <=> 3-Methyl-2-oxobutanoic acid + H2O (R04441, EC 4.2.1.9). Catalysed by dihydroxy-acid dehydratase: ilvD (J2J99_08725).
5. 3-Methyl-2-oxobutanoic acid <=> L-Valine. L-Valine + 2-Oxoglutarate <=> 3-Methyl-2-oxobutanoic acid + L-Glutamate (R01214, EC 2.6.1.42). Catalysed by branched-chain amino acid aminotransferase: J2J99_06320, J2J99_14435.
6. New starting compound: 2-Oxobutanoate => (S)-2-Aceto-2-hydroxybutanoate. Pyruvate + 2-Oxobutanoate <=> (S)-2-Aceto-2-hydroxybutanoate + CO2 (R08648, EC 2.2.1.6). Catalysed by acetolactate synthase I/II/III large subunit: J2J99_03800, J2J99_14680, J2J99_15160, J2J99_24150, J2J99_25170; acetolactate synthase I/III small subunit: ilvN.
7. (S)-2-Aceto-2-hydroxybutanoate <=> (R)-3-Hydroxy-3-methyl-2-oxopentanoate (R05069, EC 1.1.1.86). Catalysed by ketol-acid reductoisomerase: ilvC.
8. (R)-3-Hydroxy-3-methyl-2-oxopentanoate => (R)-2,3-Dihydroxy-3-methylpentanoate. (R)-2,3-Dihydroxy-3-methylpentanoate + NADP+ <=> (R)-3-Hydroxy-3-methyl-2-oxopentanoate + NADPH + H+ (R05068, EC 1.1.1.86). Catalysed by ketol-acid reductoisomerase: ilvC.
9. (R)-2,3-Dihydroxy-3-methylpentanoate => (S)-3-Methyl-2-oxopentanoic acid. (R)-2,3-Dihydroxy-3-methylpentanoate <=> (S)-3-Methyl-2-oxopentanoic acid + H2O (R05070, EC 4.2.1.9). Catalysed by dihydroxy-acid dehydratase: ilvD.
10. (S)-3-Methyl-2-oxopentanoic acid <=> L-Isoleucine. L-Isoleucine + 2-Oxoglutarate <=> (S)-3-Methyl-2-oxopentanoic acid + L-Glutamate (R02199, EC 2.6.1.42). Catalysed by branched-chain amino acid aminotransferase: J2J99_06320, J2J99_14435.

[Reaction sequence 2]
1. Oxaloacetate + Acetyl-CoA => Citrate. Citrate + CoA <=> Acetyl-CoA + H2O + Oxaloacetate (R00351, EC 2.3.3.1). Catalysed by citrate synthase: gltA (J2J99_10080), J2J99_11410, J2J99_11415.
2. Citrate => Isocitrate. Citrate <=> cis-Aconitate + H2O (R01325, EC 4.2.1.3). Catalysed by aconitate hydratase A / 2-methylisocitrate dehydratase: acnA (J2J99_20980). Then: Isocitrate <=> cis-Aconitate + H2O (R01900, EC 4.2.1.3). Catalysed by aconitate hydratase A / 2-methylisocitrate dehydratase: acnA. Alternatively: Citrate <=> Isocitrate (R01324, EC 4.2.1.3). Catalysed by aconitate hydratase A / 2-methylisocitrate dehydratase: acnA.
3. Isocitrate => 2-Oxoglutarate. Isocitrate + NADP+ <=> Oxalosuccinate + NADPH + H+ (R01899, EC 1.1.1.42). Catalysed by isocitrate dehydrogenase: J2J99_12095, J2J99_30405. Then: Oxalosuccinate <=> 2-Oxoglutarate + CO2 (R00268, EC 1.1.1.42). Catalysed by isocitrate dehydrogenase: J2J99_12095, J2J99_30405. Alternatively: Isocitrate + NADP+ <=> 2-Oxoglutarate + CO2 + NADPH + H+ (R00267, EC 1.1.1.42). Catalysed by isocitrate dehydrogenase: J2J99_12095, J2J99_30405.

[Reaction sequence 3]
1. L-Glutamate => N-Acetyl-L-glutamate. Acetyl-CoA + L-Glutamate <=> CoA + N-Acetyl-L-glutamate (R00259, EC 2.3.1.1). Catalysed by glutamate N-acetyltransferase / amino-acid N-acetyltransferase: argJ (J2J99_19975).
2. N-Acetyl-L-glutamate => N-Acetyl-L-glutamate 5-phosphate. ATP + N-Acetyl-L-glutamate <=> ADP + N-Acetyl-L-glutamate 5-phosphate (R02649, EC 2.7.2.8). Catalysed by acetylglutamate kinase: argB (J2J99_02355).
3. N-Acetyl-L-glutamate 5-phosphate => N-Acetyl-L-glutamate 5-semialdehyde. N-Acetyl-L-glutamate 5-semialdehyde + Orthophosphate + NADP+ <=> N-Acetyl-L-glutamate 5-phosphate + NADPH + H+ (R03443, EC 1.2.1.38). Catalysed by N-acetyl-gamma-glutamyl-phosphate reductase: argC (J2J99_08055).
4. N-Acetyl-L-glutamate 5-semialdehyde => N-Acetylornithine. N-Acetylornithine + 2-Oxoglutarate <=> N-Acetyl-L-glutamate 5-semialdehyde + L-Glutamate (R02283, EC 2.6.1.11). Catalysed by acetylornithine/N-succinyldiaminopimelate aminotransferase: J2J99_02735.
5. N-Acetylornithine => L-Ornithine. N-Acetylornithine + H2O <=> Acetate + L-Ornithine (R00669, EC 3.5.1.16). Catalysed by acetylornithine deacetylase: argE (J2J99_23840). Alternatively: N-Acetylornithine + L-Glutamate <=> L-Ornithine + N-Acetyl-L-glutamate (R02282, EC 2.3.1.35). Catalysed by glutamate N-acetyltransferase / amino-acid N-acetyltransferase: argJ.

[Reaction sequence 4]
1. 3-Methyl-2-oxobutanoic acid + Acetyl-CoA => alpha-Isopropylmalate. alpha-Isopropylmalate + CoA <=> Acetyl-CoA + 3-Methyl-2-oxobutanoic acid + H2O (R01213, EC 2.3.3.13). Catalysed by 2-isopropylmalate synthase: J2J99_07340, leuA (J2J99_16080).
2. alpha-Isopropylmalate => (2R,3S)-3-Isopropylmalate. alpha-Isopropylmalate <=> 2-Isopropylmaleate + H2O (R03968, EC 4.2.1.33). Catalysed by 3-isopropylmalate/(R)-2-methylmalate dehydratase large subunit: leuC (J2J99_21120); 3-isopropylmalate/(R)-2-methylmalate dehydratase small subunit: leuD (J2J99_21810). Then: (2R,3S)-3-Isopropylmalate <=> 2-Isopropylmaleate + H2O (R04001, EC 4.2.1.33). Catalysed by 3-isopropylmalate/(R)-2-methylmalate dehydratase large subunit: leuC; 3-isopropylmalate/(R)-2-methylmalate dehydratase small subunit: leuD.
3. (2R,3S)-3-Isopropylmalate => 4-Methyl-2-oxopentanoate. (2R,3S)-3-Isopropylmalate + NAD+ <=> (2S)-2-Isopropyl-3-oxosuccinate + NADH + H+ (R04426, EC 1.1.1.85). Catalysed by 3-isopropylmalate dehydrogenase: leuB (J2J99_21820). Then: 4-Methyl-2-oxopentanoate + CO2 <=> (2S)-2-Isopropyl-3-oxosuccinate (R01652). Non-enzymatic.

[Reaction sequence 5 (genes listed for only part of it)]
1. L-Aspartate => 4-Phospho-L-aspartate. ATP + L-Aspartate <=> ADP + 4-Phospho-L-aspartate (R00480, EC 2.7.2.4). Catalysed by aspartate kinase: J2J99_19920, J2J99_29790.
2. 4-Phospho-L-aspartate => L-Aspartate 4-semialdehyde. L-Aspartate 4-semialdehyde + Orthophosphate + NADP+ <=> 4-Phospho-L-aspartate + NADPH + H+ (R02291, EC 1.2.1.11). Catalysed by aspartate-semialdehyde dehydrogenase: J2J99_21840, J2J99_29795.
3. L-Aspartate 4-semialdehyde => L-2,4-Diaminobutanoate. L-Glutamate + L-Aspartate 4-semialdehyde <=> 2-Oxoglutarate + L-2,4-Diaminobutanoate (R06977, EC 2.6.1.76). Catalysed by diaminobutyrate-2-oxoglutarate transaminase: ectB (J2J99_29880).
4. L-2,4-Diaminobutanoate => N(gamma)-Acetyldiaminobutyrate. Reaction R06978. No gene is listed for this step.
5. N(gamma)-Acetyldiaminobutyrate => Ectoine. N(gamma)-Acetyldiaminobutyrate <=> H2O + Ectoine (R06979, EC 4.2.1.108). Catalysed by L-ectoine synthase: J2J99_04890.

[Reaction sequence 6 (genes listed for only part of it)]
1. Pyruvate => (R)-2-Methylmalate. Reaction R07399. No gene is listed for this step.
2. (R)-2-Methylmalate => 2-Methylmaleate. (R)-2-Methylmalate <=> 2-Methylmaleate + H2O (R03896, EC 4.2.1.35). Catalysed by 3-isopropylmalate/(R)-2-methylmalate dehydratase large subunit: leuC; 3-isopropylmalate/(R)-2-methylmalate dehydratase small subunit: leuD.
3. 2-Methylmaleate => D-erythro-3-Methylmalate. 2-Methylmaleate + H2O <=> D-erythro-3-Methylmalate (R03898, EC 4.2.1.35). Catalysed by 3-isopropylmalate/(R)-2-methylmalate dehydratase large subunit: leuC; 3-isopropylmalate/(R)-2-methylmalate dehydratase small subunit: leuD.
4. D-erythro-3-Methylmalate => 2-Oxobutanoate. 2-Oxobutanoate + CO2 + NADH + H+ <=> D-erythro-3-Methylmalate + NAD+ (R00994, EC 1.1.1.85). Catalysed by 3-isopropylmalate dehydrogenase: leuB.

[Further reactions]
- Links 2-Oxoglutarate + L-Phenylalanine and L-Glutamate + Phenylpyruvate. L-Phenylalanine + 2-Oxoglutarate <=> Phenylpyruvate + L-Glutamate (R00694, EC 2.6.1.1). Catalysed by aspartate aminotransferase: J2J99_15725, J2J99_26715, J2J99_30040.
- Links 2-Oxoglutarate + L-Tyrosine and L-Glutamate + 3-(4-Hydroxyphenyl)pyruvate. L-Tyrosine + 2-Oxoglutarate <=> 3-(4-Hydroxyphenyl)pyruvate + L-Glutamate (R00734, EC 2.6.1.1). Catalysed by aspartate aminotransferase: J2J99_15725, J2J99_26715, J2J99_30040.
- 2-Oxoglutarate => Succinyl-CoA. 2-Oxoglutarate + CoA + NAD+ <=> Succinyl-CoA + CO2 + NADH + H+ (R08549, EC 1.2.1.105). Catalysed by 2-oxoglutarate dehydrogenase E1 component: J2J99_20625; dihydrolipoyl dehydrogenase: lpdA (J2J99_10140), J2J99_20590, lpdA (J2J99_24695); 2-oxoglutarate dehydrogenase E2 component (dihydrolipoamide succinyltransferase): odhB (J2J99_20615).
- 2-Oxoadipate => Glutaryl-CoA. 2-Oxoadipate + CoA + NAD+ <=> Glutaryl-CoA + CO2 + NADH + H+ (R01933, EC 1.2.1.-). Catalysed by dihydrolipoyl dehydrogenase: lpdA, J2J99_20590; 2-oxoglutarate dehydrogenase E2 component (dihydrolipoamide succinyltransferase): odhB.
- Pyruvate => Acetyl-CoA. Pyruvate + CoA + NAD+ <=> Acetyl-CoA + CO2 + NADH + H+ (R00209, EC 1.2.1.104). Catalysed by pyruvate dehydrogenase E1 component subunit alpha: pdhA (J2J99_10115); pyruvate dehydrogenase E1 component subunit beta: J2J99_10120; dihydrolipoyl dehydrogenase: lpdA, J2J99_20590; pyruvate dehydrogenase E2 component (dihydrolipoyllysine-residue acetyltransferase): J2J99_10125.
- 3-Methyl-2-oxobutanoic acid => 2-Methylpropanoyl-CoA. 3-Methyl-2-oxobutanoic acid + CoA + NAD+ <=> 2-Methylpropanoyl-CoA + CO2 + NADH + H+ (R01210, EC 1.2.1.25). Catalysed by 2-oxoisovalerate dehydrogenase E1 component subunit alpha: J2J99_24680; 2-oxoisovalerate dehydrogenase E1 component subunit beta: J2J99_24685; dihydrolipoyl dehydrogenase: lpdA, J2J99_20590; 2-oxoisovalerate dehydrogenase E2 component (dihydrolipoyl transacylase): J2J99_24690; 2-oxoisovalerate dehydrogenase E1 component: J2J99_32085.
- 2-Oxobutanoate <=> (S)-2-Aminobutanoate. (S)-2-Aminobutanoate + 2-Oxoglutarate <=> 2-Oxobutanoate + L-Glutamate (R10991, EC 2.6.1.42). Catalysed by branched-chain amino acid aminotransferase: J2J99_06320, J2J99_14435.
- (S)-3-Methyl-2-oxopentanoic acid => (S)-2-Methylbutanoyl-CoA. (S)-3-Methyl-2-oxopentanoic acid + CoA + NAD+ <=> (S)-2-Methylbutanoyl-CoA + CO2 + NADH + H+ (R03171, EC 1.2.1.25). Catalysed by 2-oxoisovalerate dehydrogenase E1 component subunit alpha: J2J99_24680; 2-oxoisovalerate dehydrogenase E1 component subunit beta: J2J99_24685; dihydrolipoyl dehydrogenase: lpdA, J2J99_20590; 2-oxoisovalerate dehydrogenase E2 component (dihydrolipoyl transacylase): J2J99_24690; 2-oxoisovalerate dehydrogenase E1 component: J2J99_32085.
- Oxaloacetate <=> L-Aspartate. L-Aspartate + 2-Oxoglutarate <=> Oxaloacetate + L-Glutamate (R00355, EC 2.6.1.1). Catalysed by aspartate aminotransferase: J2J99_15725, J2J99_26715, J2J99_30040.
- alpha-Isopropylmalate => (2R,3S)-3-Isopropylmalate. (2R,3S)-3-Isopropylmalate <=> alpha-Isopropylmalate (R10170, EC 4.2.1.33). Catalysed by 3-isopropylmalate/(R)-2-methylmalate dehydratase large subunit: leuC; 3-isopropylmalate/(R)-2-methylmalate dehydratase small subunit: leuD.
- (2R,3S)-3-Isopropylmalate => 4-Methyl-2-oxopentanoate. (2R,3S)-3-Isopropylmalate + NAD+ <=> 4-Methyl-2-oxopentanoate + CO2 + NADH + H+ (R10052, EC 1.1.1.85). Catalysed by 3-isopropylmalate dehydrogenase: leuB.
- 4-Methyl-2-oxopentanoate <=> L-Leucine. L-Leucine + 2-Oxoglutarate <=> 4-Methyl-2-oxopentanoate + L-Glutamate (R01090, EC 2.6.1.42). Catalysed by branched-chain amino acid aminotransferase: J2J99_06320, J2J99_14435.
- 4-Methyl-2-oxopentanoate => 3-Methylbutanoyl-CoA. 4-Methyl-2-oxopentanoate + CoA + NAD+ <=> 3-Methylbutanoyl-CoA + CO2 + NADH + H+ (R01651, EC 1.2.1.25). Catalysed by 2-oxoisovalerate dehydrogenase E1 component subunit alpha: J2J99_24680; 2-oxoisovalerate dehydrogenase E1 component subunit beta: J2J99_24685; dihydrolipoyl dehydrogenase: lpdA, J2J99_20590; 2-oxoisovalerate dehydrogenase E2 component (dihydrolipoyl transacylase): J2J99_24690; 2-oxoisovalerate dehydrogenase E1 component: J2J99_32085.
- 2-(2'-Methylthio)ethylmalic acid <=> 3-(2'-Methylthio)ethylmalic acid (R08620, EC 4.2.1.170). Catalysed by 3-isopropylmalate/(R)-2-methylmalate dehydratase large subunit: leuC.
- Links 2-Oxo-5-methylthiopentanoic acid and Homomethionine. 2-Oxo-5-methylthiopentanoic acid + L-Amino acid <=> Homomethionine + 2-Oxo acid (R08622, EC 2.6.1.-). Catalysed by branched-chain amino acid aminotransferase: J2J99_06320, J2J99_14435.
- 2-(3'-Methylthio)propylmalic acid <=> 3-(3'-Methylthio)propylmalic acid (R08624, EC 4.2.1.170). Catalysed by 3-isopropylmalate/(R)-2-methylmalate dehydratase large subunit: leuC.
- Links 2-Oxo-6-methylthiohexanoic acid and Dihomomethionine. 2-Oxo-6-methylthiohexanoic acid + L-Amino acid <=> Dihomomethionine + 2-Oxo acid (R08626, EC 2.6.1.-). Catalysed by branched-chain amino acid aminotransferase: J2J99_06320, J2J99_14435.
- 2-(4'-Methylthio)butylmalic acid <=> 3-(4'-Methylthio)butylmalic acid (R08628, EC 4.2.1.170). Catalysed by 3-isopropylmalate/(R)-2-methylmalate dehydratase large subunit: leuC.
- 2-(5'-Methylthio)pentylmalic acid <=> 3-(5'-Methylthio)pentylmalic acid (R08634, EC 4.2.1.170). Catalysed by 3-isopropylmalate/(R)-2-methylmalate dehydratase large subunit: leuC.
- 2-(6'-Methylthio)hexylmalic acid <=> 3-(6'-Methylthio)hexylmalic acid (R08641, EC 4.2.1.170). Catalysed by 3-isopropylmalate/(R)-2-methylmalate dehydratase large subunit: leuC.
- 2-(7'-Methylthio)heptylmalic acid <=> 3-(7'-Methylthio)heptylmalic acid (R08645, EC 4.2.1.170). Catalysed by 3-isopropylmalate/(R)-2-methylmalate dehydratase large subunit: leuC.

This pathway is 2-Oxocarboxylic acid metabolism - Rhizobium binae.
KEGG pathway rbq01210
Class: Pathway map

[Modules complete in this genome]
- Valine/isoleucine biosynthesis, pyruvate => valine / 2-oxobutanoate => isoleucine (M00019)
- Ornithine biosynthesis, glutamate => ornithine (M00028)
- Citrate cycle, first carbon oxidation, oxaloacetate => 2-oxoglutarate (M00010)
- Citrate cycle, second carbon oxidation, 2-oxoglutarate => oxaloacetate (M00011)
- Leucine biosynthesis, 2-oxoisovalerate => 2-oxoisocaproate (M00432)
- Pyruvate oxidation, pyruvate => acetyl-CoA (M00307)
